A KEGG organism pathway
Organism: Mesomycoplasma molare (Prokaryotes > Bacteria > Mycoplasmatota > Mesomycoplasma)
Genes are placed on KEGG's reference pathway by orthology. The organism may not use every step.
Only part of this genome's gene assignments is listed here.

Reactions
  Glycine <=> Ammonia. Glycine + Tetrahydrofolate + NAD+ <=> 5,10-Methylenetetrahydrofolate + Ammonia + CO2 + NADH + H+ (R01221, EC 1.4.1.27). Catalysed by dihydrolipoyl dehydrogenase: lpdA (NX772_00915).
  L-Methionine <=> S-Adenosyl-L-methionine. Orthophosphate + Diphosphate + S-Adenosyl-L-methionine <=> ATP + L-Methionine + H2O (R00177, EC 2.5.1.6). Catalysed by S-adenosylmethionine synthetase: metK (NX772_00355).
  Phosphoenolpyruvate + Glycerone <=> Pyruvate + Glycerone phosphate (R01012, EC 2.7.1.121). Catalysed by phosphoenolpyruvate---glycerone phosphotransferase subunit DhaK: dhaK (NX772_01845).
  Pyruvate <=> Phosphoenolpyruvate. ATP + Pyruvate <=> ADP + Phosphoenolpyruvate (R00200, EC 2.7.1.40). Catalysed by pyruvate kinase: pyk (NX772_02040).
  Pyruvate <=> Acetyl-CoA. Pyruvate + CoA + NAD+ <=> Acetyl-CoA + CO2 + NADH + H+ (R00209, EC 1.2.1.104). Catalysed by pyruvate dehydrogenase E1 component subunit alpha: pdhA (NX772_00900); dihydrolipoyl dehydrogenase: lpdA; pyruvate dehydrogenase E2 component (dihydrolipoyllysine-residue acetyltransferase): NX772_00910.
  2-Oxoglutarate <=> Succinyl-CoA. 2-Oxoglutarate + CoA + NAD+ <=> Succinyl-CoA + CO2 + NADH + H+ (R08549, EC 1.2.1.105). Catalysed by dihydrolipoyl dehydrogenase: lpdA.
  2-Phospho-D-glycerate <=> Phosphoenolpyruvate. 2-Phospho-D-glycerate <=> Phosphoenolpyruvate + H2O (R00658, EC 4.2.1.11). Catalysed by enolase 1/2/3: eno (NX772_00785).
  2-Phospho-D-glycerate <=> 3-Phospho-D-glycerate (R01518, EC 5.4.2.12). Catalysed by 2,3-bisphosphoglycerate-independent phosphoglycerate mutase: gpmI (NX772_01130).
  ATP + Glycerol <=> ADP + sn-Glycerol 3-phosphate (R00847, EC 2.7.1.30). Catalysed by glycerol kinase: glpK (NX772_01835).
  D-Fructose 6-phosphate <=> D-Fructose 1,6-bisphosphate. ATP + D-Fructose 6-phosphate <=> ADP + D-Fructose 1,6-bisphosphate (R00756, EC 2.7.1.11). Catalysed by 6-phosphofructokinase 1: pfkA (NX772_02755).
  D-Fructose 1,6-bisphosphate <=> Glycerone phosphate + D-Glyceraldehyde 3-phosphate (R01068, EC 4.1.2.13). Catalysed by fructose-bisphosphate aldolase, class II: fba (NX772_00385).
  D-Glyceraldehyde 3-phosphate <=> Glycerone phosphate (R01015, EC 5.3.1.1). Catalysed by triosephosphate isomerase (TIM): tpiA (NX772_02485).
  D-Glyceraldehyde 3-phosphate <=> 3-Phospho-D-glyceroyl phosphate. D-Glyceraldehyde 3-phosphate + Orthophosphate + NAD+ <=> 3-Phospho-D-glyceroyl phosphate + NADH + H+ (R01061, EC 1.2.1.12). Catalysed by glyceraldehyde 3-phosphate dehydrogenase (phosphorylating): gap (NX772_02390).
  D-Glyceraldehyde 3-phosphate + D-Fructose 6-phosphate <=> D-Erythrose 4-phosphate + D-Xylulose 5-phosphate. D-Fructose 6-phosphate + D-Glyceraldehyde 3-phosphate <=> D-Erythrose 4-phosphate + D-Xylulose 5-phosphate (R01067, EC 2.2.1.1). Catalysed by transketolase: NX772_02695.
  D-Glyceraldehyde 3-phosphate + Sedoheptulose 7-phosphate <=> D-Xylulose 5-phosphate + D-Ribose 5-phosphate. Sedoheptulose 7-phosphate + D-Glyceraldehyde 3-phosphate <=> D-Ribose 5-phosphate + D-Xylulose 5-phosphate (R01641, EC 2.2.1.1). Catalysed by transketolase: NX772_02695.
  D-Ribose 5-phosphate <=> D-Ribulose 5-phosphate (R01056, EC 5.3.1.6). Catalysed by ribose 5-phosphate isomerase B: rpiB (NX772_00675).
  2-Oxoadipate <=> Glutaryl-CoA. 2-Oxoadipate + CoA + NAD+ <=> Glutaryl-CoA + CO2 + NADH + H+ (R01933, EC 1.2.1.-). Catalysed by dihydrolipoyl dehydrogenase: lpdA.
  Aminofructose 6-phosphate <=> Iminoerythrose 4-phosphate. Aminofructose 6-phosphate + D-Ribose 5-phosphate <=> Iminoerythrose 4-phosphate + Sedoheptulose 7-phosphate (R06590, EC 2.2.1.1). Catalysed by transketolase: NX772_02695.
  Xanthosine 5'-phosphate <=> Xanthine. Xanthosine 5'-phosphate + Diphosphate <=> Xanthine + 5-Phospho-alpha-D-ribose 1-diphosphate (R02142, EC 2.4.2.8). Catalysed by hypoxanthine phosphoribosyltransferase: hpt (NX772_02255).
  Xanthosine <=> Xanthine. Xanthosine + Orthophosphate <=> Xanthine + alpha-D-Ribose 1-phosphate (R02297, EC 2.4.2.1). Catalysed by purine-nucleoside phosphorylase: deoD (NX772_01165).
  L-Asparagine <=> L-Aspartate. ATP + L-Aspartate + Ammonia <=> AMP + Diphosphate + L-Asparagine (R00483, EC 6.3.1.1). Catalysed by aspartate--ammonia ligase: asnA (NX772_00375).
  (S)-Lactate <=> Pyruvate. (S)-Lactate + NAD+ <=> Pyruvate + NADH + H+ (R00703, EC 1.1.1.27). Catalysed by L-lactate dehydrogenase: NX772_00665.
  Enzyme N6-(dihydrolipoyl)lysine + NAD+ <=> Enzyme N6-(lipoyl)lysine + NADH + H+ (R07618, EC 1.8.1.4). Catalysed by dihydrolipoyl dehydrogenase: lpdA.

This pathway is Biosynthesis of secondary metabolites - Mesomycoplasma molare.
KEGG pathway mmol01110
Class: Pathway map
